One subsystem of Lactobacillus ruminis strain PEL66 (Tjmoutinho/Lactobacillus), a genome-scale metabolic model of Ligilactobacillus ruminis: 7 reactions and 5 genes.
The model file names no subsystems; reactions are grouped by the subsystem or pathway that their identifiers have in BiGG, VMH, KEGG or MetaCyc, so a group may be only a fragment of its pathway.

1. N6-Acetyl-LL-2,6-diaminoheptanedioate amidohydrolase, EC 3.5.1.47
   H2O + N-acetyl-LL-2,6-diaminopimelate <-> Acetate + LL-2,6-Diaminopimelate  (cytosol)
   Genes: 1623_._16_._peg_._653

2. LL-2,6-Diaminoheptanedioate 2-epimerase, EC 5.1.1.7
   LL-2,6-Diaminopimelate <-> meso-2,6-Diaminopimelate  (cytosol)
   Genes: 1623_._16_._peg_._743

3. meso-2,6-diaminoheptanedioate carboxy-lyase (L-lysine-forming), EC 4.1.1.20
   H+ + meso-2,6-Diaminopimelate <-> CO2 + L-Lysine  (cytosol)
   Genes: 1623_._16_._peg_._1203 or 1623_._16_._peg_._2153

4. UDP-N-acetylmuramoyl-L-alanyl-D-glutamate:(L)-meso-2,6-diaminoheptanedioate gamma-ligase (ADP-forming), EC 6.3.2.13
   ATP + meso-2,6-Diaminopimelate + UDP-N-acetylmuramoyl-L-alanyl-D-glutamate -> ADP + Phosphate + H+ + UDP-N-acetylmuramoyl-L-alanyl-D-gamma-glutamyl-meso-2-6-diaminopimelate  (cytosol)

5. UDP-N-acetylmuramoyl-L-alanyl-D-glutamyl-meso-2,6-diaminoheptanedioate:D-alanyl-D-alanine ligase(ADP-forming), EC 6.3.2.10, 6.3.2.15
   ATP + Ala-Ala + UDP-N-acetylmuramoyl-L-alanyl-D-gamma-glutamyl-meso-2-6-diaminopimelate -> ADP + Phosphate + H+ + UDP-N-acetylmuramoyl-L-alanyl-D-glutamyl-6-carboxy-L-lysyl-D-alanyl- D-alanine  (cytosol)

6. rxn03012, EC 3.5.99.-
   L-2-Amino-6-oxopimelate -> H2O + H+ + tetrahydrodipicolinate  (cytosol)

7. Acetyl-CoA:L-2,3,4,5-tetrahydrodipicolinate N2-acetyltransferase, EC 2.3.1.89
   H2O + Acetyl-CoA + tetrahydrodipicolinate <-> CoA + L-2-Acetamido-6-oxopimelate  (cytosol)
   Genes: 1623_._16_._peg_._652

Genes: 1623_._16_._peg_._652, 1623_._16_._peg_._743, 1623_._16_._peg_._653, 1623_._16_._peg_._1203, 1623_._16_._peg_._2153

Subsystem: Lysine biosynthesis